Fructose and mannose metabolism in Plesiomonas shigelloides
Subsystem of KBase model GCF_900087055.1, a genome-scale metabolic model of Plesiomonas shigelloides. It holds 5 reactions and 5 genes.
The model file names no subsystems; reactions are grouped by the subsystem or pathway that their identifiers have in BiGG, VMH, KEGG or MetaCyc, so a group may be only a fragment of its pathway.

- ATP + D-fructose-1-phosphate <-> ADP + H+ + D-fructose-1,6-bisphosphate in the cytosol. ATP:D-fructose-1-phosphate 6-phosphotransferase (EC 2.7.1.56), encoded by NCTC7364_RS08445.
- D-fructose-1-phosphate <-> Glycerone-phosphate + D-Glyceraldehyde in the cytosol. D-Fructose 1-phosphate D-glyceraldehyde-3-phosphate-lyase (EC 4.1.2.13), encoded by NCTC7364_RS11725.
- L-Fuculose1-phosphate <-> Glycerone-phosphate + L-Lactaldehyde in the cytosol. L-Fuculose-1-phosphate lactaldehyde-lyase (EC 4.1.2.17), encoded by NCTC7364_RS03815.
- L-Fucose <-> L-Fuculose in the cytosol. L-fucose aldose-ketose-isomerase (EC 5.3.1.25, 5.3.1.3), encoded by NCTC7364_RS03825.
- ATP + L-Fuculose <-> ADP + H+ + L-Fuculose1-phosphate in the cytosol. ATP:L-fuculose 1-phosphotransferase (EC 2.7.1.51), encoded by NCTC7364_RS03830.

Genes: NCTC7364_RS03830, NCTC7364_RS08445, NCTC7364_RS03815, NCTC7364_RS11725, NCTC7364_RS03825